One subsystem of AGORA2 Blautia nov ERR1022338, a genome-scale metabolic model of Blautia nov ERR1022338, version 2.01: 8 reactions and 8 genes.

reaction | equation | compartment | EC | gene rule | PMID
anthranilate synthase | chorismate + L-glutamine → anthranilate + L-glutamate + H+ + Pyruvate | cytosol | 4.1.3.27 | ERR1022338.contigs.RAST.CDS.2945 and ERR1022338.contigs.RAST.CDS.2946 | -
anthranilate phosphoribosyltransferase | anthranilate + 5-Phospho-alpha-D-ribose 1-diphosphate → Diphosphate + N-(5-Phospho-D-ribosyl)anthranilate | cytosol | 2.4.2.18 | ERR1022338.contigs.RAST.CDS.2947 or ERR1022338.contigs.RAST.CDS.1324 | -
phosphoribosylanthranilate isomerase | N-(5-Phospho-D-ribosyl)anthranilate ⇌ 1-(2-Carboxyphenylamino)-1-deoxy-D-ribulose 5-phosphate | cytosol | 5.3.1.24 | ERR1022338.contigs.RAST.CDS.2949 | -
indole-3-glycerol-phosphate synthase | 1-(2-Carboxyphenylamino)-1-deoxy-D-ribulose 5-phosphate + H+ → C-(3-Indolyl)-glycerol 3-phosphate + CO2 + H2O | cytosol | 4.1.1.48 | ERR1022338.contigs.RAST.CDS.2948 | -
tryptophan synthase (indoleglycerol phosphate) | C-(3-Indolyl)-glycerol 3-phosphate + L-serine → Glyceraldehyde 3-phosphate + H2O + L-tryptophan | cytosol | 4.2.1.20 | ERR1022338.contigs.RAST.CDS.2951 and ERR1022338.contigs.RAST.CDS.2950 | -
(1S,2R)-1-C-(indol-3-yl)glycerol 3-phosphate | C-(3-Indolyl)-glycerol 3-phosphate ⇌ Glyceraldehyde 3-phosphate + Indole | cytosol | 4.2.1.20 | ERR1022338.contigs.RAST.CDS.2950 and ERR1022338.contigs.RAST.CDS.2951 | -
tryptophan synthase (indole) | Indole + L-serine → H2O + L-tryptophan | cytosol | 4.2.1.122, 4.2.1.20 | ERR1022338.contigs.RAST.CDS.2950 and ERR1022338.contigs.RAST.CDS.2951 | -
anthranilate synthase 2 | chorismate + Ammonium → anthranilate + H2O + H+ + Pyruvate | cytosol | 4.1.3.27 | ERR1022338.contigs.RAST.CDS.2946 and ERR1022338.contigs.RAST.CDS.2945 | -

Subsystem: Tryptophan metabolism